Reactions with no subsystem in Escherichia coli MP021017 10
Subsystem of AGORA2 Escherichia coli MP021017 10, a genome-scale metabolic model of Escherichia coli MP021017 10, version 2.01. It holds 39 reactions and 18 genes.

reaction | equation | compartment | EC | gene rule | PMID
ATP synthase (four protons for one ATP), periplasmatic | ADP [cytosol] + 4 H+ [periplasm] + phosphate [cytosol] => ATP [cytosol] + H2O [cytosol] + 3 H+ [cytosol] | several | - | - | -
cytochrome oxidase bd (ubiquinol-8: 2 protons), periplasmatic | 2 H+ [cytosol] + 0.5 O2 [cytosol] + Ubiquinol-8 [cytosol] => H2O [cytosol] + 2 H+ [periplasm] + Ubiquinone-8 [cytosol] | several | - | - | -
formate dehydrogenase (quinone-8: 2 protons), periplasmatic | Formate [cytosol] + 3 H+ [cytosol] + Ubiquinone-8 [cytosol] => CO2 [cytosol] + 2 H+ [periplasm] + Ubiquinol-8 [cytosol] | several | - | - | -
FMNH2-dependent monooxygenase | Reduced FMN + Isethionic acid + O2 => FMN + glycolaldehyde + H2O + H+ + Sulfite | cytosol | 1.14.14.5 | ECMP02101710_RS17555 | -
FMNH2-dependent monooxygenase (methanesulfonate) | Reduced FMN + methanesulfonate + O2 => formaldehyde + FMN + H2O + H+ + Sulfite | cytosol | 1.14.14.34, 1.14.14.5, 1.14.14. | ECMP02101710_RS17555 | -
FMNH2-dependent monooxygenase (ethanesulfonate) | ethanesulfonate + Reduced FMN + O2 => Acetaldehyde + FMN + H2O + H+ + Sulfite | cytosol | - | ECMP02101710_RS17555 | -
FMNH2-dependent monooxygenase (butanesulfonate) | butanesulfonate + Reduced FMN + O2 => Butanal + FMN + H2O + H+ + Sulfite | cytosol | 1.14.14.5 | ECMP02101710_RS17555 | -
FMN-dependent monooxygenase (hexanesulfonate) | Reduced FMN + hexanesulfonate + O2 => FMN + H2O + H+ + hexanal + Sulfite | cytosol | - | ECMP02101710_RS17555 | -
FMNH2-dependent monooxygenase (sulfoacetate) | Reduced FMN + O2 + sulfoacetate => FMN + glyoxylate + H2O + H+ + Sulfite | cytosol | - | ECMP02101710_RS17555 | -
Fe2 NAD oxidoreductase | 2 Fe2+ + H+ + NAD+ <=> 2 Fe3+ + NADH | cytosol | - | ECMP02101710_RS18090 | -
bio1 | 0.0030965 10-Formyltetrahydrofolate + 0.0030965 2-Demethylmenaquinone 8 + 0.0030965 5-Methyltetrahydrofolate + 0.0030965 acyl carrier protein + 0.025011 Peptidoglycan polymer (n subunits) + 0.0030965 Adenosylcobalamin + 0.42793 L-alanine + 0.0030965 S-Adenosyl-L-methionine + 0.2467 L-arginine + 0.20083 L-asparagine + 0.20083 L-aspartate + 40.1102 ATP + 0.0030965 calcium(2+) + 0.0030965 Chloride + 0.010648 cardiolipin (tetraoctadecanoyl, n-C18:0) + 0.010648 cardiolipin (14-methyl-hexadecanoyl, anteiso-C17) + 0.010648 cardiolipin (15-methyl-hexadecanoyl, iso-C17) + 0.0030965 CoA + 0.0030965 Co2+ + 0.025011 core oligosaccharide lipid A + 0.084104 CTP + 0.0030965 Cu2+ + 0.076147 L-cysteine + 0.01586 dATP + 0.016181 dCTP + 0.016181 dGTP + DNA replication + 0.02504 dTDP-L-rhamnose + 0.01586 dTTP + 0.0030965 FAD + 0.0030965 Fe2+ + 0.0030965 Fe3+ + 0.21909 L-glutamine + 0.21909 L-glutamate + 0.50987 Glycine + 0.0030965 Reduced glutathione + 0.13541 GTP + 35.5403 H2O + 0.079264 L-histidine + 0.2418 L-isoleucine + 0.0030965 potassium + 0.02504 KDO(2)-lipid IV(A) with laurate + 0.37539 L-leucine + 0.28544 L-lysine + 0.1278 L-methionine + 0.0030965 magnesium + 0.0030965 Mn2+ + 0.0030965 Menaquinone 8 + 0.0030965 NAD+ + 0.0030965 NADP+ + 0.010648 phosphatidylethanolamine (dioctadecanoyl, n-C18:0) + 0.010648 Phosphatidylethanolamine (14-methyl-hexadecanoyl, anteiso-C17) + 0.010648 Phosphatidylethanolamine (15-methyl-hexadecanoyl, iso-C17) + 0.010648 Phosphatidylglycerol (dioctadecanoyl, n-C18:0) + 0.010648 Phosphatidylglycerol (14-methyl-hexadecanoyl, anteiso-C17) + 0.010648 Phosphatidylglycerol (15-methyl-hexadecanoyl, iso-C17) + 0.15452 L-phenylalanine + 0.0030965 Protoheme + 0.18435 L-proline + Protein biosynthesis + 0.0030965 Putrescine + 0.0030965 Pyridoxal 5-phosphate + 0.0030965 Ubiquinone-8 + 0.0030965 Riboflavin + RNA transcription + 0.17946 L-serine + 0.0030965 Siroheme + 0.0030965 sulfate + 0.0030965 Spermidine + 0.0030965 5,6,7,8-Tetrahydrofolate + 0.0030965 Thiamine diphosphate + 0.21107 L-threonine + 0.047202 L-tryptophan + 0.12068 L-tyrosine + 0.025011 Undecaprenyl diphosphate + 0.090832 UTP + 0.35223 L-valine + 0.0030965 Zinc => 0.025011 Peptidoglycan polymer (n-1 subunits) + 40 ADP + 0.0030965 apoprotein + Produced biomass + 0.0030965 Cobinamide + 0.0030965 5,6-Dimethylbenzimidazole + 40 H+ + 39.9969 phosphate + 0.4846 Diphosphate | cytosol | - | - | -
flavin reductase (NAD) | H+ + NADH + Riboflavin => NAD+ + Reduced riboflavin | cytosol | 1.5.1.36, 1.5.1.41 | ECMP02101710_RS19420 | -
frdo | Reduced ferredoxin + NADP+ => Oxidized ferredoxin + H+ + NADPH | cytosol | 1.18.1.2 | WP_001411957.1 or WP_001287031.1 or ECMP02101710_RS01885 | -
hydrogen:ferredoxin oxidoreductase | Reduced ferredoxin => Oxidized ferredoxin + Hydrogen | cytosol | 1.12.7.2 | - | -
hydrogenase (ubiquinone-8: 2 protons), periplasmatic | Hydrogen [cytosol] + 2 H+ [cytosol] + Ubiquinone-8 [cytosol] => 2 H+ [periplasm] + Ubiquinol-8 [cytosol] | several | - | - | -
Hydrogenase (menaquinone8: 2 protons), periplasmatic | Hydrogen [cytosol] + 2 H+ [cytosol] + Menaquinone 8 [cytosol] => 2 H+ [periplasm] + Menaquinol 8 [cytosol] | several | - | - | -
Cytochrome oxidase, proton pump (Menaquinol), periplasmatic | 4 H+ [cytosol] + Menaquinol 8 [cytosol] + 0.5 O2 [cytosol] => H2O [cytosol] + 4 H+ [periplasm] + Menaquinone 8 [cytosol] | several | - | - | -
NADH dehydrogenase (menaquinone-8 & 0 protons) | H+ + Menaquinone 8 + NADH => Menaquinol 8 + NAD+ | cytosol | 1.6.5.3 | WP_001410787.1 or WP_001295439.1 or ECMP02101710_RS16705 | -
cytochrome oxidase bd (menaquinol-8: 2 protons), periplasmatic | 2 H+ [cytosol] + Menaquinol 8 [cytosol] + 0.5 O2 [cytosol] => H2O [cytosol] + 2 H+ [periplasm] + Menaquinone 8 [cytosol] | several | - | - | -
Dimethyl sulfoxide reductase (Menaquinol 8) | Dimethyl sulfoxide + Menaquinol 8 => Dimethyl sulfide + H2O + Menaquinone 8 | cytosol | 1.8.5.3 | ECMP02101710_RS17755 and ECMP02101710_RS17750 and ECMP02101710_RS17745 | -
Dimethyl sulfoxide reductase (Menaquinol), periplasmatic | Dimethyl sulfoxide [periplasm] + Menaquinol 8 [cytosol] => Dimethyl sulfide [periplasm] + H2O [periplasm] + Menaquinone 8 [cytosol] | several | - | - | -
Ammonia-forming cytochrome c nitrite reductase, periplasmic (Menaquinol), periplasmatic | 2 H+ [periplasm] + 3 Menaquinol 8 [cytosol] + Nitrite [periplasm] => 2 H2O [periplasm] + 3 Menaquinone 8 [cytosol] + Ammonium [periplasm] | several | - | - | -
Nitrate reductase (Menaquinol-8), periplasmatic | 2 H+ [cytosol] + Menaquinol 8 [cytosol] + Nitrate [cytosol] => H2O [cytosol] + 2 H+ [periplasm] + Menaquinone 8 [cytosol] + Nitrite [cytosol] | several | - | - | -
Cytochrome c nitrite reductase | 6 Ferricytochrome c + 2 H2O + Ammonium <=> 6 Ferrocytochrome C + 8 H+ + Nitrite | cytosol | 1.7.2.2 | ECMP02101710_RS01195 | -
Respiratory nitrate reductase, periplasmic (Menaquinol), periplasmatic | Menaquinol 8 [cytosol] + Nitrate [periplasm] => H2O [periplasm] + Menaquinone 8 [cytosol] + Nitrite [periplasm] | several | - | - | -
Ammonia-forming cytochrome c nitrite reductase, periplasmic (Ubiquinol), periplasmatic | 2 H+ [periplasm] + Nitrite [periplasm] + 3 Ubiquinol-8 [cytosol] => 2 H2O [periplasm] + Ammonium [periplasm] + 3 Ubiquinone-8 [cytosol] | several | - | - | -
Trimethylamine N-oxide reductase (menaquinol 8) | H+ + Menaquinol 8 + Trimethylamine N-oxide => H2O + Menaquinone 8 + trimethylamine | cytosol | 1.6.6.9 | ECMP02101710_RS17755 and ECMP02101710_RS17750 and ECMP02101710_RS17745 | -
Trimethylamine N-oxide reductase menaquinol 8 (extracellular) irreversible, periplasmatic | H+ [periplasm] + Menaquinol 8 [cytosol] + Trimethylamine N-oxide [periplasm] => H2O [periplasm] + Menaquinone 8 [cytosol] + trimethylamine [periplasm] | several | - | - | -
Trimethylamine N-oxide reductase demethylmenaquinol 8 (extracellular), periplasmatic | 2-Demethylmenaquinol 8 [cytosol] + H+ [periplasm] + Trimethylamine N-oxide [periplasm] <=> 2-Demethylmenaquinone 8 [cytosol] + H2O [periplasm] + trimethylamine [periplasm] | several | - | - | -
Hydrogenase (Demethylmenaquinone-8: 2 protons) | 2-Demethylmenaquinone 8 + Hydrogen => 2-Demethylmenaquinol 8 | cytosol | 1.12.99.6 | (ECMP02101710_RS06450 or ECMP02101710_RS17335) and (ECMP02101710_RS06435 or ECMP02101710_RS17340) | -
Dimethyl sulfoxide reductase (Demethylmenaquinol 8) | 2-Demethylmenaquinol 8 + Dimethyl sulfoxide => 2-Demethylmenaquinone 8 + Dimethyl sulfide + H2O | cytosol | 1.8.5.3 | ECMP02101710_RS17755 and ECMP02101710_RS17745 and ECMP02101710_RS17750 | -
NADH dehydrogenase (demethylmenaquinone-8 & 0 protons) | 2-Demethylmenaquinone 8 + H+ + NADH => 2-Demethylmenaquinol 8 + NAD+ | cytosol | 1.6.5.3 | ECMP02101710_RS16705 or WP_001295439.1 or WP_001410787.1 | -
Dimethyl sulfoxide reductase (2-demethylmenaquinone), periplasmatic | 2-Demethylmenaquinol 8 [cytosol] + Dimethyl sulfoxide [periplasm] => 2-Demethylmenaquinone 8 [cytosol] + Dimethyl sulfide [periplasm] + H2O [periplasm] | several | - | - | -
Trimethylamine N-oxide reductase (demethylmenaquinol 8) | 2-Demethylmenaquinol 8 + H+ + Trimethylamine N-oxide => 2-Demethylmenaquinone 8 + H2O + trimethylamine | cytosol | 1.6.6.9 | ECMP02101710_RS17750 and ECMP02101710_RS17745 and ECMP02101710_RS17755 | -
NADH dehydrogenase (ubiquinone-8 ) | H+ + NADH + Ubiquinone-8 => NAD+ + Ubiquinol-8 | cytosol | 1.6.5.3 | WP_001410787.1 or WP_001295439.1 or ECMP02101710_RS16705 | -
NADH dehydrogenase (ubiquinone-8 & 3.5 protons), periplasmatic | 4.5 H+ [cytosol] + NADH [cytosol] + Ubiquinone-8 [cytosol] => 3.5 H+ [periplasm] + NAD+ [cytosol] + Ubiquinol-8 [cytosol] | several | - | - | -
Nitrate reductase (Ubiquinol-8), periplasmatic | 2 H+ [cytosol] + Nitrate [cytosol] + Ubiquinol-8 [cytosol] => H2O [cytosol] + 2 H+ [periplasm] + Nitrite [cytosol] + Ubiquinone-8 [cytosol] | several | - | - | -
Respiratory nitrate reductase, periplasmic (Ubiquinol), periplasmatic | Nitrate [periplasm] + Ubiquinol-8 [cytosol] => H2O [periplasm] + Nitrite [periplasm] + Ubiquinone-8 [cytosol] | several | - | - | -
sn-glycerol 3-phosphate:quinone oxidoreductase | Glycerol 3-phosphate + Chinone <=> Dihydroxyacetone phosphate + Hydroquinone | cytosol | - | WP_001411467.1 | -

Genes: ECMP02101710_RS17755, ECMP02101710_RS17750, ECMP02101710_RS17745, ECMP02101710_RS17555, ECMP02101710_RS18090, ECMP02101710_RS19420, WP_001411957.1, WP_001287031.1, ECMP02101710_RS01885, ECMP02101710_RS06450, ECMP02101710_RS17335, ECMP02101710_RS06435, ECMP02101710_RS17340, WP_001410787.1, WP_001295439.1, ECMP02101710_RS16705, ECMP02101710_RS01195, WP_001411467.1